betaxanthin biosynthesis in Treponema bryantii NK4A124
Subsystem of Treponema_bryantii_NK4A124_[TrebryNK4A124_FD] (thh32/MiMiC2), a genome-scale metabolic model of Treponema bryantii NK4A124. It holds 7 reactions and 1 gene.

reaction | equation | compartment | EC | gene rule | PMID
L-Tryptophan decarboxy-lyase | H+ + L-Tryptophan => CO2 + Tryptamine | cytosol | 4.1.1.28, 4.1.1.26, 4.1.1.27 | scaffold00003_24979_26310 | -
L-phenylalanine carboxy-lyase (phenylethylamine-forming) | H+ + L-Phenylalanine => CO2 + Phenethylamine | cytosol | 4.1.1.28, 4.1.1.26, 4.1.1.27 | scaffold00003_24979_26310 | -
L-tyrosine carboxy-lyase (tyramine-forming) | H+ + L-Tyrosine => CO2 + Tyramine | cytosol | 4.1.1.28, 4.1.1.26, 4.1.1.27 | scaffold00003_24979_26310 | -
L-histidine carboxy-lyase (histamine-forming) | H+ + L-Histidine => CO2 + Histamine | cytosol | 4.1.1.28, 4.1.1.26, 4.1.1.27 | scaffold00003_24979_26310 | -
3,4-Dihydroxy-L-phenylalanine carboxy-lyase | H+ + L-Dopa => CO2 + Dopamine | cytosol | 4.1.1.28, 4.1.1.26, 4.1.1.27 | scaffold00003_24979_26310 | -
5-Hydroxy-L-tryptophan decarboxy-lyase | H+ + 5-Hydroxy-L-tryptophan => CO2 + Serotonin | cytosol | 4.1.1.28, 4.1.1.26, 4.1.1.27 | scaffold00003_24979_26310 | -
5-Hydroxykynurenamine decarboxy-lyase | H+ + 5-Hydroxykynurenine => CO2 + 5-Hydroxykynurenamine | cytosol | 4.1.1.28, 4.1.1.26, 4.1.1.27 | scaffold00003_24979_26310 | -